pyrimidine deoxyribonucleotides biosynthesis from CTP in an organism or community that the file does not name
Subsystem of Leptolyngbya_sp.O-77 (paromita98/RECONSTRUCTION-OF-GENOME-SCALE-METABOLIC-MODEL), a genome-scale metabolic model of an organism or community that the file does not name. It holds 15 reactions and 23 genes.

reaction | equation | compartment | EC | gene rule | PMID
rxn00062_c0: ATP phosphohydrolase (protein-secreting) | H2O + ATP → Phosphate + H+ + ADP | cytosol | 7.1.2.2, 3.6.3.14 | (NZ_AP017367_1_5063476_5064858 and NZ_AP017367_1_907100_905592) or NZ_AP017367_1_1073105_1074094 or NZ_AP017367_1_1174299_1172830 or NZ_AP017367_1_1178841_1177345 or NZ_AP017367_1_1433196_1434686 or NZ_AP017367_1_1981492_1980431 or NZ_AP017367_1_2664448_2663288 or NZ_AP017367_1_2680396_2678909 or NZ_AP017367_1_3693095_3691974 or NZ_AP017367_1_3827030_3827737 or NZ_AP017367_1_3910563_3909442 or NZ_AP017367_1_3961267_3962331 or NZ_AP017367_1_4199965_4201479 or NZ_AP017367_1_4258510_4260165 or NZ_AP017367_1_4312678_4314432 or NZ_AP017367_1_4702316_4701537 or NZ_AP017367_1_4787040_4785319 or NZ_AP017367_1_570918_569443 or NZ_AP017367_1_734345_735595 or NZ_AP017367_1_80638_82239 | -
rxn00107_c0: ATP:2'-deoxy-5-hydroxymethylcytidine-5'-diphosphate phosphotransferase | ATP + 2'-Deoxy-5-hydroxymethylcytidine-5'-diphosphate ⇌ ADP + 2'-Deoxy-5-hydroxymethylcytidine-5'-triphosphate | cytosol | 2.7.4.6 | NZ_AP017367_1_3969967_3969521 | -
rxn00117_c0: ATP:UDP phosphotransferase | ATP + UDP ⇌ ADP + UTP | cytosol | 2.7.4.6 | NZ_AP017367_1_3969967_3969521 | -
rxn00237_c0: ATP:GDP phosphotransferase | ATP + GDP ⇌ ADP + GTP | cytosol | 2.7.4.6 | NZ_AP017367_1_3969967_3969521 | -
rxn00238_c0: ATP:nucleoside-diphosphate phosphotransferase | ATP + NDP ⇌ ADP + NTP | cytosol | 2.7.4.6 | NZ_AP017367_1_3969967_3969521 | -
rxn00409_c0: ATP:CDP phosphotransferase | ATP + CDP ⇌ ADP + CTP | cytosol | 2.7.4.6 | NZ_AP017367_1_3969967_3969521 | -
rxn00515_c0: ATP:IDP phosphotransferase | ATP + IDP ⇌ ADP + ITP | cytosol | 2.7.4.6 | NZ_AP017367_1_3969967_3969521 | -
rxn00839_c0: ATP:dADP phosphotransferase | ATP + dADP ⇌ ADP + dATP | cytosol | 2.7.4.6 | NZ_AP017367_1_3969967_3969521 | -
rxn01353_c0: ATP:dGDP phosphotransferase | ATP + dGDP ⇌ ADP + dGTP | cytosol | 2.7.4.6 | NZ_AP017367_1_3969967_3969521 | -
rxn01513_c0: ATP:dTMP phosphotransferase | H+ + ATP + dTMP ⇌ ADP + dTDP | cytosol | 2.7.4.12, 2.7.4.13, 2.7.4.9 | NZ_AP017367_1_853229_852627 | -
rxn01512_c0: ATP:dTDP phosphotransferase | ATP + dTDP ⇌ ADP + TTP | cytosol | 2.7.4.6 | NZ_AP017367_1_3969967_3969521 | -
rxn01517_c0: ATP:dUMP phosphotransferase | H+ + ATP + dUMP ⇌ ADP + dUDP | cytosol | 2.7.4.12, 2.7.4.13, 2.7.4.9 | NZ_AP017367_1_853229_852627 | -
rxn01678_c0: ATP:dUDP phosphotransferase | ATP + dUDP ⇌ ADP + dUTP | cytosol | 2.7.4.6 | NZ_AP017367_1_3969967_3969521 | -
rxn01673_c0: ATP:dCDP phosphotransferase | ATP + dCDP ⇌ ADP + dCTP | cytosol | 2.7.4.6 | NZ_AP017367_1_3969967_3969521 | -
rxn02517_c0: ATP:dIDP phosphotransferase | ATP + dIDP ⇌ ADP + dITP | cytosol | 2.7.4.6 | NZ_AP017367_1_3969967_3969521 | -